De Novo Triacylglycerol Biosynthesis TG(20:1(11Z)/20:5(5Z,8Z,11Z,14Z,17Z)/20:1(11Z)) (SMP0155564)

Organism: Bos taurus
Category: Metabolite Pathway / Metabolic
Propagated by homology from SMP0022946

Summary:
A triglyceride (TG, triacylglycerol, TAG, or triacylglyceride) is an ester derived from glycerol and three fatty acids. Triglycerides are the main constituents of body fat in humans and other animals, as well as vegetable fat. They are also present in the blood to enable the bidirectional transference of adipose fat and blood glucose from the liver, and are a major component of human skin oils. (Wikipedia) De novo biosynthesis of triglycerides is also known as the phosphatidic acid pathway, and it is mainly associated with the liver and adipose tissue. All membrane-localized enzymes are coloured dark green in the image. First, dihydroxyacetone phosphate (or glycerone phosphate) from glycolysis is used by the cytosolic enzyme glycerol-3-phosphate dehydrogenase [NAD(+)] to synthesize sn-glycerol 3-phosphate. Second, the mitochondrial outer membrane enzyme glycerol-3-phosphate acyltransferase esterifies an acyl-group to the sn-1 position of sn-glycerol 3-phosphate to form 1-acyl-sn-glycerol 3-phosphate (lysophosphatidic acid or LPA). The next three steps are localized to the endoplasmic reticulum membrane. The enzyme 1-acyl-sn-glycerol-3-phosphate acyltransferase converts LPA into phosphatidic acid (1,2-diacyl-sn-glycerol 3-phosphate) by esterifying an acyl-group to the sn-2 position of the glycerol backbone. Next, magnesium-dependent phosphatidate phosphatase catalyzes the conversion of phosphatidic acid into diacylglycerol. Last, the enzyme diacylglycerol O-acyltransferase synthesizes triacylglycerol from diacylglycerol and a fatty acyl-CoA.

Reactions among these elements:
1. Dihydroxyacetone phosphate + NADH => Glycerol 3-phosphate + NAD; catalysed by Glycerol-3-phosphate dehydrogenase [NAD(+)], cytoplasmic (GPD1)
2. Gondoyl-CoA + Glycerol 3-phosphate => Coenzyme A + LysoPA(20:1(11Z)/0:0); catalysed by Glycerol-3-phosphate acyltransferase (GNPAT)
3. LysoPA(20:1(11Z)/0:0) + Eicosapentaenoyl-CoA => Coenzyme A + PA(20:1(11Z)/20:5(5Z,8Z,11Z,14Z,17Z)); catalysed by 1-Acyl-sn-glycerol-3-phosphate acyltransferase (AGPAT1)
4. PA(20:1(11Z)/20:5(5Z,8Z,11Z,14Z,17Z)) + Water => DG(20:1(11Z)/20:5(5Z,8Z,11Z,14Z,17Z)/0:0) + Phosphate; catalysed by Phosphatidate phosphatase
5. DG(20:1(11Z)/20:5(5Z,8Z,11Z,14Z,17Z)/0:0) + Gondoyl-CoA => TG(20:1(11Z)/20:5(5Z,8Z,11Z,14Z,17Z)/20:1(11Z)) + Coenzyme A; catalysed by Diacylglycerol O-acyltransferase

Proteins:
Glycerol-3-phosphate dehydrogenase [NAD(+)], cytoplasmic (GPD1, Q5EA88)

Metabolites:
Coenzyme A; DG(20:1(11Z)/20:5(5Z,8Z,11Z,14Z,17Z)/0:0); Dihydroxyacetone phosphate; Eicosapentaenoyl-CoA; Glycerol 3-phosphate; Gondoyl-CoA; Hydrogen Ion; LysoPA(20:1(11Z)/0:0); NAD; NADH; PA(20:1(11Z)/20:5(5Z,8Z,11Z,14Z,17Z)); Phosphate; TG(20:1(11Z)/20:5(5Z,8Z,11Z,14Z,17Z)/20:1(11Z)); Water

References:
PMID 16305752, PMID 16276094, PMID 11860120, PMID 19393038, PMID 11827942, PMID 12077321